One subsystem of Path2Models BMID000000142323, a genome-scale metabolic model of Alteromonas macleodii (strain Balearic Sea AD45): 22 reactions and 26 genes.
The model assigns no subsystems; reactions are grouped by the KEGG pathway of their KEGG reaction, so a group may be only a fragment of its pathway. Arrows are two-way because the pipeline did not curate directions.

reaction | equation | compartment | EC | gene rule | PMID
10-Formyltetrahydrofolate:L-methionyl-tRNA N-formyltransferase | (6S)-5,6,7,8-tetrahydrofolate + N-formylmethionyl-tRNA(fMet) <=> 10-formyltetrahydrofolate(2-) + Met-tRNA(Met) | intracellular | 2.1.2.9 | AMBAS45_00110 or AMBAS45_01320 | -
L-Methionine:tRNAMet ligase (AMP-forming) | H(+) + diphosphate(3-) + AMP + Met-tRNA(Met) <=> ATP + L-methionine zwitterion + tRNA(Met) | intracellular | 6.1.1.10 | AMBAS45_12095 | -
L-glutamate:tRNA(Glu) ligase (AMP-forming) | ATP + L-glutamate + tRNA(Glu) <=> diphosphate(3-) + AMP + L-glutamyl-tRNA(Glu) | intracellular | 6.1.1.17, 6.1.1.24 | AMBAS45_06670 | -
L-Isoleucine:tRNA(Ile) ligase (AMP-forming) | H(+) + diphosphate(3-) + AMP + L-isoleucyl-tRNA(Ile) <=> L-isoleucine zwitterion + ATP + tRNA(Ile) | intracellular | 6.1.1.5 | AMBAS45_13175 | -
L-Asparagine:tRNA(Asn) ligase (AMP-forming) | H(+) + diphosphate(3-) + AMP + Asn-tRNA(Asn) <=> L-asparagine zwitterion + ATP + tRNA(Asn) | intracellular | 6.1.1.22 | AMBAS45_06515 | -
L-Histidine:tRNA(His) ligase (AMP-forming) | H(+) + diphosphate(3-) + AMP + L-histidyl-tRNA(His) <=> L-histidine zwitterion + ATP + tRNA(His) | intracellular | 6.1.1.21 | AMBAS45_13360 | -
L-Phenylalanine:tRNA(Ala) ligase (AMP-forming) | H(+) + diphosphate(3-) + AMP + L-phenylalanyl-tRNA(Phe) <=> ATP + tRNA(Phe) + L-phenylalanine | intracellular | 6.1.1.20 | AMBAS45_08045 or AMBAS45_08050 | -
L-Arginine:tRNA(Arg) ligase (AMP-forming) | 2 H(+) + diphosphate(3-) + AMP + Arg-tRNA(Arg) <=> ATP + L-argininium(1+) + tRNA(Arg) | intracellular | 6.1.1.19 | AMBAS45_05565 | -
L-Glutamine:tRNA(Gln) ligase (AMP-forming) | H(+) + diphosphate(3-) + AMP + Gln-tRNA(Gln) <=> ATP + L-glutamine zwitterion + tRNA(Gln) | intracellular | 6.1.1.18 | AMBAS45_09740 | -
L-Cysteine:tRNA(Cys) ligase (AMP-forming) | H(+) + ATP + L-cysteine zwitterion + tRNA(Cys) <=> diphosphate(3-) + AMP + L-cysteinyl-tRNA(Cys) | intracellular | 6.1.1.16 | AMBAS45_12125 | -
glycine:tRNA(Gly) ligase (AMP-forming) | H(+) + diphosphate(3-) + AMP + glycyl-tRNA(Gly) <=> glycine + ATP + tRNA(Gly) | intracellular | 6.1.1.14 | AMBAS45_00045 or AMBAS45_00050 | -
L-Aspartate:tRNA(Asp) ligase (AMP-forming) | ATP + L-aspartate(1-) + tRNA(Asp) <=> diphosphate(3-) + AMP + L-aspartyl-tRNA(Asn) | intracellular | 6.1.1.12, 6.1.1.23 | AMBAS45_06260 | -
L-Serine:tRNA(Ser) ligase (AMP-forming) | H(+) + diphosphate(3-) + AMP + L-seryl-tRNA(Ser) <=> ATP + L-serine + tRNA(Ser) | intracellular | 6.1.1.11 | AMBAS45_10465 | -
L-serine:tRNASec ligase (AMP-forming) | H(+) + ATP + L-serine + tRNA(Sec) <=> diphosphate(3-) + AMP + L-seryl-tRNA(Sec) | intracellular | 6.1.1.11 | AMBAS45_10465 | -
L-Valine:tRNAVal ligase (AMP-forming) | H(+) + diphosphate(3-) + AMP + L-valyl-tRNA(Val) <=> L-valine zwitterion + ATP + tRNA(Val) | intracellular | 6.1.1.9 | AMBAS45_15640 | -
L-Alanine:tRNA(Ala) ligase (AMP-forming) | H(+) + diphosphate(3-) + AMP + Ala-tRNA(Ala) <=> ATP + L-alanine zwitterion + tRNA(Ala) | intracellular | 6.1.1.7 | AMBAS45_05290 | -
L-Lysine:tRNALys ligase (AMP-forming) | H(+) + ATP + L-lysinium(1+) + MNXM95609 <=> diphosphate(3-) + AMP + L-lysyl-tRNA(Lys) | intracellular | 6.1.1.6 | AMBAS45_02970 or AMBAS45_05665 | -
L-Leucine:tRNA(Leu) ligase (AMP-forming) | H(+) + diphosphate(3-) + AMP + Leu-tRNA(Leu) <=> L-leucine zwitterion + ATP + tRNA(Leu) | intracellular | 6.1.1.4 | AMBAS45_09225 | -
L-Threonine:tRNA(Thr) ligase (AMP-forming) | H(+) + diphosphate(3-) + AMP + L-threonyl-tRNA(Thr) <=> L-threonine zwitterion + ATP + tRNA(Thr) | intracellular | 6.1.1.3 | AMBAS45_07830 | -
L-Tryptophan -tRNA(Trp) ligase (AMP-forming) | H(+) + diphosphate(3-) + AMP + L-tryptophyl-tRNA(Trp) <=> ATP + tRNA(Trp) + L-tryptophan zwitterion | intracellular | 6.1.1.2 | AMBAS45_01920 or AMBAS45_11440 | -
L-Tyrosine:tRNA(Tyr) ligase (AMP-forming) | H(+) + diphosphate(3-) + AMP + L-tyrosyl-tRNA(Tyr) <=> ATP + L-tyrosine zwitterion + tRNA(Tyr) | intracellular | 6.1.1.1 | AMBAS45_15415 | -
L-proline:tRNA(Pro) ligase (AMP-forming) | H(+) + diphosphate(3-) + AMP + L-prolyl-tRNA(Pro) <=> L-proline + ATP + tRNA(Pro) | intracellular | 6.1.1.15 | AMBAS45_13285 | -

Genes: AMBAS45_00110, AMBAS45_01320, AMBAS45_06670, AMBAS45_13175, AMBAS45_06515, AMBAS45_13360, AMBAS45_08045, AMBAS45_08050, AMBAS45_05565, AMBAS45_09740, AMBAS45_12125, AMBAS45_00045, AMBAS45_00050, AMBAS45_06260, AMBAS45_10465, AMBAS45_12095, AMBAS45_15640, AMBAS45_05290, AMBAS45_02970, AMBAS45_05665, AMBAS45_09225, AMBAS45_07830, AMBAS45_01920, AMBAS45_11440, AMBAS45_15415, AMBAS45_13285

Subsystem: Aminoacyl-tRNA biosynthesis